One subsystem of ER (cumbof/muODE), a genome-scale metabolic model of an organism or community that the file does not name: 47 reactions and 9 genes.

1. sucrose glucohydrolase, EC 3.2.1.26, 3.2.1.48
   H2O + Sucrose -> D-Glucose + D-Fructose  (cytosol)
   Genes: CP001107_1_1033 or CP001107_1_227 or CP001107_1_248 or CP001107_1_3155 or CP001107_1_3246 or CP001107_1_763 or CP001107_1_764

2. ATP:D-glucose 6-phosphotransferase, EC 2.7.1.1, 2.7.1.2
   D-Glucose + ATP -> H+ + ADP + D-glucose-6-phosphate  (cytosol)
   Genes: CP001107_1_2601

3. D-glucose-6-phosphate aldose-ketose-isomerase, EC 5.3.1.9
   D-glucose-6-phosphate <-> D-fructose-6-phosphate  (cytosol)
   Genes: CP001107_1_200

4. beta-D-Glucose 6-phosphate ketol-isomerase, EC 5.3.1.9
   beta-D-Glucose 6-phosphate <-> D-fructose-6-phosphate  (cytosol)
   Genes: CP001107_1_200

5. alpha-D-Glucose 6-phosphate ketol-isomerase, EC 5.3.1.9
   D-glucose-6-phosphate <-> beta-D-Glucose 6-phosphate  (cytosol)
   Genes: CP001107_1_200

6. ITP:D-glucose 6-phosphotransferase, EC 2.7.1.1, 2.7.1.2
   D-Glucose + ITP -> H+ + D-glucose-6-phosphate + IDP  (cytosol)
   Genes: CP001107_1_2601

7. dATP:D-glucose 6-phosphotransferase, EC 2.7.1.1, 2.7.1.2
   D-Glucose + dATP -> H+ + D-glucose-6-phosphate + dADP  (cytosol)
   Genes: CP001107_1_2601

8. ATP:D-fructose 6-phosphotransferase, EC 2.7.1.1, 2.7.1.2
   ATP + D-Fructose -> H+ + ADP + D-fructose-6-phosphate  (cytosol)
   Genes: CP001107_1_2601

9. ITP:D-fructose 6-phosphotransferase, EC 2.7.1.1, 2.7.1.2
   ITP + D-Fructose -> H+ + IDP + D-fructose-6-phosphate  (cytosol)
   Genes: CP001107_1_2601

10. dATP:D-fructose 6-phosphotransferase, EC 2.7.1.1, 2.7.1.2
   D-Fructose + dATP -> H+ + D-fructose-6-phosphate + dADP  (cytosol)
   Genes: CP001107_1_2601

11. ATP:D-fructose 6-phosphotransferase, EC 2.7.1.1, 2.7.1.2
   ATP + D-Fructose -> H+ + ADP + 6-O-phosphonato-beta-D-fructofuranose  (cytosol)
   Genes: CP001107_1_2601

12. alpha-D-Glucose 6-phosphate ketol-isomerase, EC 5.3.1.9
   6-O-phosphonato-alpha-D-glucopyranose <-> 6-O-phosphonato-beta-D-fructofuranose  (cytosol)
   Genes: CP001107_1_200

13. ITP:D-fructose 6-phosphotransferase, EC 2.7.1.1, 2.7.1.2
   ITP + D-Fructose -> H+ + IDP + 6-O-phosphonato-beta-D-fructofuranose  (cytosol)
   Genes: CP001107_1_2601

14. dATP:D-fructose 6-phosphotransferase, EC 2.7.1.1, 2.7.1.2
   D-Fructose + dATP -> H+ + dADP + 6-O-phosphonato-beta-D-fructofuranose  (cytosol)
   Genes: CP001107_1_2601

15. ATP:D-mannose 6-phosphotransferase, EC 2.7.1.1, 2.7.1.2
   ATP + D-Mannose -> H+ + ADP + D-mannose-6-phosphate  (cytosol)
   Genes: CP001107_1_2601

16. ITP:D-mannose 6-phosphotransferase, EC 2.7.1.1, 2.7.1.2
   ITP + D-Mannose -> H+ + IDP + D-mannose-6-phosphate  (cytosol)
   Genes: CP001107_1_2601

17. dATP:D-mannose 6-phosphotransferase, EC 2.7.1.1, 2.7.1.2
   dATP + D-Mannose -> H+ + dADP + D-mannose-6-phosphate  (cytosol)
   Genes: CP001107_1_2601

18. ATP:beta-D-glucose 6-phosphotransferase, EC 2.7.1.1, 2.7.1.2
   beta-D-Glucose + ATP -> H+ + ADP + beta-D-Glucose 6-phosphate  (cytosol)
   Genes: CP001107_1_2601

19. ATP:D-glucosamine 6-phosphotransferase, EC 2.7.1.1, 2.7.1.2
   ATP + GLUM -> H+ + ADP + D-Glucosamine phosphate  (cytosol)
   Genes: CP001107_1_2601

20. ITP:D-glucosamine 6-phosphotransferase, EC 2.7.1.1, 2.7.1.2
   ITP + GLUM -> H+ + IDP + D-Glucosamine phosphate  (cytosol)
   Genes: CP001107_1_2601

21. dATP:D-glucosamine 6-phosphotransferase, EC 2.7.1.1, 2.7.1.2
   dATP + GLUM -> H+ + D-Glucosamine phosphate + dADP  (cytosol)
   Genes: CP001107_1_2601

22. Raffinose fructohydrolase, EC 3.2.1.26, 3.2.1.48
   H2O + Melitose -> D-Fructose + Melibiose  (cytosol)
   Genes: CP001107_1_227 or CP001107_1_248 or CP001107_1_3155

23. ATP:D-hexose 6-phosphotransferase, EC 2.7.1.1, 2.7.1.2
   ATP + D-Hexose -> ADP + D-Hexose 6-phosphate  (cytosol)
   Genes: CP001107_1_2601

24. ITP:D-hexose 6-phosphotransferase, EC 2.7.1.1, 2.7.1.2
   ITP + D-Hexose -> IDP + D-Hexose 6-phosphate  (cytosol)
   Genes: CP001107_1_2601

25. dATP:D-hexose 6-phosphotransferase, EC 2.7.1.1, 2.7.1.2
   dATP + D-Hexose -> dADP + D-Hexose 6-phosphate  (cytosol)
   Genes: CP001107_1_2601

26. ATP:D-hexose 6-phosphotransferase, EC 2.7.1.1, 2.7.1.2
   ATP + Sorbitol -> H+ + ADP + Sorbitol 6-phosphate  (cytosol)
   Genes: CP001107_1_2601

27. ITP:D-hexose 6-phosphotransferase, EC 2.7.1.1, 2.7.1.2
   ITP + Sorbitol -> H+ + IDP + Sorbitol 6-phosphate  (cytosol)
   Genes: CP001107_1_2601

28. dATP:D-hexose 6-phosphotransferase, EC 2.7.1.1, 2.7.1.2
   dATP + Sorbitol -> H+ + dADP + Sorbitol 6-phosphate  (cytosol)
   Genes: CP001107_1_2601

29. Stachyose fructohydrolase, EC 3.2.1.26, 3.2.1.48
   H2O + Stachyose -> D-Fructose + Manninotriose  (cytosol)
   Genes: CP001107_1_227 or CP001107_1_248 or CP001107_1_3155

30. Sucrose 6-phosphate fructohydrolase, EC 3.2.1.26, 3.2.1.48
   H2O + 6-Phosphosucrose -> D-glucose-6-phosphate + D-Fructose  (cytosol)
   Genes: CP001107_1_227 or CP001107_1_248 or CP001107_1_3155

31. ITP:D-glucose 6-phosphotransferase, EC 2.7.1.1, 2.7.1.2
   beta-D-Glucose + ITP -> H+ + IDP + beta-D-Glucose 6-phosphate  (cytosol)
   Genes: CP001107_1_2601

32. sucrose alpha-glucohydrolase, EC 3.2.1.26, 3.2.1.48
   H2O + Sucrose -> ALPHA-D-GLUCOSE + FRUCTOSE  (cytosol)
   Genes: CP001107_1_227 or CP001107_1_248 or CP001107_1_3155

33. ITP:D-glucose 6-phosphotransferase, EC 2.7.1.1, 2.7.1.2
   ITP + ALPHA-D-GLUCOSE -> H+ + IDP + 6-O-phosphonato-alpha-D-glucopyranose  (cytosol)
   Genes: CP001107_1_2601

34. dATP:D-glucose 6-phosphotransferase, EC 2.7.1.1, 2.7.1.2
   dATP + ALPHA-D-GLUCOSE -> H+ + dADP + 6-O-phosphonato-alpha-D-glucopyranose  (cytosol)
   Genes: CP001107_1_2601

35. ATP:alpha-D-glucose 6-phosphotransferase, EC 2.7.1.1, 2.7.1.2
   ATP + ALPHA-D-GLUCOSE -> H+ + ADP + 6-O-phosphonato-alpha-D-glucopyranose  (cytosol)
   Genes: CP001107_1_2601

36. ATP:D-fructose 6-phosphotransferase, EC 2.7.1.1, 2.7.1.2
   ATP + FRUCTOSE -> H+ + ADP + 6-O-phosphonato-beta-D-fructofuranose  (cytosol)
   Genes: CP001107_1_2601

37. dATP:D-glucose 6-phosphotransferase, EC 2.7.1.1, 2.7.1.2
   beta-D-Glucose + dATP -> H+ + dADP + beta-D-Glucose 6-phosphate  (cytosol)
   Genes: CP001107_1_2601

38. ATP:D-mannose 6-phosphotransferase, EC 2.7.1.1, 2.7.1.2
   ATP + ALPHA-D-MANNOSE -> H+ + ADP + D-mannose-6-phosphate  (cytosol)
   Genes: CP001107_1_2601

39. ATP:D-mannose 6-phosphotransferase, EC 2.7.1.1, 2.7.1.2
   ATP + beta-D-Mannose -> H+ + ADP + D-mannose-6-phosphate  (cytosol)
   Genes: CP001107_1_2601

40. ITP:D-mannose 6-phosphotransferase, EC 2.7.1.1, 2.7.1.2
   ITP + ALPHA-D-MANNOSE -> H+ + IDP + D-mannose-6-phosphate  (cytosol)
   Genes: CP001107_1_2601

41. ITP:D-mannose 6-phosphotransferase, EC 2.7.1.1, 2.7.1.2
   ITP + beta-D-Mannose -> H+ + IDP + D-mannose-6-phosphate  (cytosol)
   Genes: CP001107_1_2601

42. dATP:D-mannose 6-phosphotransferase, EC 2.7.1.1, 2.7.1.2
   dATP + ALPHA-D-MANNOSE -> H+ + dADP + D-mannose-6-phosphate  (cytosol)
   Genes: CP001107_1_2601

43. dATP:D-mannose 6-phosphotransferase, EC 2.7.1.1, 2.7.1.2
   dATP + beta-D-Mannose -> H+ + dADP + D-mannose-6-phosphate  (cytosol)
   Genes: CP001107_1_2601

44. ATP:D-glucosamine 6-phosphotransferase, EC 2.7.1.1, 2.7.1.2
   ATP + beta-D-Glucosamine -> H+ + ADP + D-Glucosamine phosphate  (cytosol)
   Genes: CP001107_1_2601

45. ITP:D-glucosamine 6-phosphotransferase, EC 2.7.1.1, 2.7.1.2
   ITP + beta-D-Glucosamine -> H+ + IDP + D-Glucosamine phosphate  (cytosol)
   Genes: CP001107_1_2601

46. dATP:D-glucosamine 6-phosphotransferase, EC 2.7.1.1, 2.7.1.2
   dATP + beta-D-Glucosamine -> H+ + D-Glucosamine phosphate + dADP  (cytosol)
   Genes: CP001107_1_2601

47. R06102, EC 3.2.1.26, 3.2.1.48
   H2O + 6-Phosphosucrose -> 6-O-phosphonato-alpha-D-glucopyranose + FRUCTOSE  (cytosol)
   Genes: CP001107_1_227 or CP001107_1_248 or CP001107_1_3155

Subsystem: sucrose degradation III (sucrose invertase)